Cardiolipin Biosynthesis CL(16:0/22:6(4Z,7Z,10Z,13Z,16Z,19Z)/22:6(4Z,7Z,10Z,13Z,16Z,19Z)/18:0) (SMP0068931, PW069944)

Organism: Mus musculus
Category: Metabolic
Propagated by homology from PW028359

Summary:
Cardiolipin (CL) is an important component of the inner mitochondrial membrane where it constitutes about 20% of the total lipid composition. It is essential for the optimal function of numerous enzymes that are involved in mitochondrial energy metabolism (Wikipedia). Cardiolipin biosynthesis occurs mainly in the mitochondria, but there also exists an alternative synthesis route for CDP-diacylglycerol that takes place in the endoplasmic reticulum. This second route may supplement this pathway. All membrane-localized enzymes are coloured dark green in the image. First, dihydroxyacetone phosphate (or glycerone phosphate) from glycolysis is used by the cytosolic enzyme glycerol-3-phosphate dehydrogenase [NAD(+)] to synthesize sn-glycerol 3-phosphate. Second, the mitochondrial outer membrane enzyme glycerol-3-phosphate acyltransferase esterifies an acyl-group to the sn-1 position of sn-glycerol 3-phosphate to form 1-acyl-sn-glycerol 3-phosphate (lysophosphatidic acid or LPA). Third, the enzyme 1-acyl-sn-glycerol-3-phosphate acyltransferase converts LPA into phosphatidic acid (PA or 1,2-diacyl-sn-glycerol 3-phosphate) by esterifying an acyl-group to the sn-2 position of the glycerol backbone. PA is then transferred to the inner mitochondrial membrane to continue cardiolipin synthesis. Fourth, magnesium-dependent phosphatidate cytidylyltransferase catalyzes the conversion of PA into CDP-diacylglycerol. Fifth, CDP-diacylglycerol--glycerol-3-phosphate 3-phosphatidyltransferase synthesizes phosphatidylglycerophosphate (PGP). Sixth, phosphatidylglycerophosphatase and protein-tyrosine phosphatase dephosphorylates PGP to form phosphatidylglycerol (PG). Last, cardiolipin synthase catalyzes the synthesis of cardiolipin by transferring a phosphatidyl group from a second CDP-diacylglycerol to PG. It requires a divalent metal cation cofactor.

Reactions:
1. NADH + Dihydroxyacetone phosphate + Hydrogen Ion => NAD + Glycerol 3-phosphate; enzyme: Glycerol-3-phosphate dehydrogenase [NAD(+)], cytoplasmic (Gpd1)
2. Palmityl-CoA + Glycerol 3-phosphate => Coenzyme A + LPA(16:0/0:0); enzyme: Glycerol-3-phosphate acyltransferase 1, mitochondrial (Gpam)
3. Docosahexaenoyl-CoA + LPA(16:0/0:0) => Coenzyme A + PA(16:0/22:6(4Z,7Z,10Z,13Z,16Z,19Z)); enzyme: 1-acyl-sn-glycerol-3-phosphate acyltransferase epsilon (Agpat5)
4. Transport: PA(16:0/22:6(4Z,7Z,10Z,13Z,16Z,19Z)) [Mitochondrial Outer Membrane] => PA(16:0/22:6(4Z,7Z,10Z,13Z,16Z,19Z)) [Mitochondrial Inner Membrane]
5. Cytidine triphosphate + PA(16:0/22:6(4Z,7Z,10Z,13Z,16Z,19Z)) => CDP-DG(16:0/22:6(4Z,7Z,10Z,13Z,16Z,19Z)) + Pyrophosphate; enzyme: Phosphatidate cytidylyltransferase 2 (Cds2); EC 2.7.7.41
6. CDP-DG(16:0/22:6(4Z,7Z,10Z,13Z,16Z,19Z)) + Glycerol 3-phosphate => Cytidine monophosphate + PGP(16:0/22:6(4Z,7Z,10Z,13Z,16Z,19Z)); enzyme: CDP-diacylglycerol--glycerol-3-phosphate 3-phosphatidyltransferase, mitochondrial (Pgs1); EC 2.7.8.5
7. Water + PGP(16:0/22:6(4Z,7Z,10Z,13Z,16Z,19Z)) => PG(16:0/22:6(4Z,7Z,10Z,13Z,16Z,19Z)) + Phosphate; enzyme: Phosphatidylglycerophosphatase and protein-tyrosine phosphatase 1 (Ptpmt1)
8. PG(16:0/22:6(4Z,7Z,10Z,13Z,16Z,19Z)) + CDP-DG(22:6(4Z,7Z,10Z,13Z,16Z,19Z)/18:0) => Cytidine monophosphate + CL(16:0/22:6(4Z,7Z,10Z,13Z,16Z,19Z)/22:6(4Z,7Z,10Z,13Z,16Z,19Z)/18:0); enzyme: Cardiolipin synthase (CMP-forming) (Crls1)

Linked pathways:
Glycolysis via Dihydroxyacetone phosphate

Proteins:
Glycerol-3-phosphate acyltransferase 1, mitochondrial (Gpam, Q61586); Phosphatidylglycerophosphatase and protein-tyrosine phosphatase 1 (Ptpmt1, Q66GT5); CDP-diacylglycerol--glycerol-3-phosphate 3-phosphatidyltransferase, mitochondrial (Pgs1, Q8BHF7); Phosphatidate cytidylyltransferase 2 (Cds2, Q99L43); 1-acyl-sn-glycerol-3-phosphate acyltransferase epsilon (Agpat5, Q9D1E8); Cardiolipin synthase (CMP-forming) (Crls1, Q80ZM8); Glycerol-3-phosphate dehydrogenase [NAD(+)], cytoplasmic (Gpd1, P13707)

Metabolites:
CDP-DG(16:0/22:6(4Z,7Z,10Z,13Z,16Z,19Z)); CDP-DG(22:6(4Z,7Z,10Z,13Z,16Z,19Z)/18:0); CL(16:0/22:6(4Z,7Z,10Z,13Z,16Z,19Z)/22:6(4Z,7Z,10Z,13Z,16Z,19Z)/18:0); Coenzyme A; Cytidine monophosphate; Cytidine triphosphate; Dihydroxyacetone phosphate; Docosahexaenoyl-CoA; Glycerol 3-phosphate; Hydrogen Ion; LPA(16:0/0:0); NAD; NADH; PA(16:0/22:6(4Z,7Z,10Z,13Z,16Z,19Z)); PG(16:0/22:6(4Z,7Z,10Z,13Z,16Z,19Z)); PGP(16:0/22:6(4Z,7Z,10Z,13Z,16Z,19Z)); Palmityl-CoA; Phosphate; Pyrophosphate; Water

References:
PMID 22409430